Unconfirmed_Organism:_Genus_species_SEED_model (diCenzo-GC/M14_genome_analyses): Reactions with no subsystem (part 2 of 4)
Organism: an organism or community that the file does not name
507 reactions and 612 genes.

126. isoheptadecanoyl-CDPdiacylglycerol-serine O-phosphatidyltransferase, EC 2.7.8.8
   L-Serine + CDP-1,2-diisoheptadecanoylglycerol -> CMP + 2 H+ + Diisoheptadecanoylphosphatidylserine  (cytosol_0)
   Genes: BLJAPNOD_03491

127. isoheptadecanoyl-phosphatidylserine decarboxylase, EC 4.1.1.65
   2 H+ + Diisoheptadecanoylphosphatidylserine <-> CO2 + Diisoheptadecanoylphosphatidylethanolamine  (cytosol_0)
   Genes: BLJAPNOD_03492

128. isoheptadecanoyl-CDPdiacylglycerol:sn-glycerol-3-phosphate 3-phosphatidyltransferase, EC 2.7.8.5
   Glycerol-3-phosphate + CDP-1,2-diisoheptadecanoylglycerol <-> CMP + Diisoheptadecanoylphosphatidylglycerophosphate  (cytosol_0)
   Genes: BLJAPNOD_03124 or BLJAPNOD_03441 or CDS_3373

129. isoheptadecanoyl-Phosphatidylglycerophosphate phosphohydrolase, EC 3.1.3.27
   H2O + Diisoheptadecanoylphosphatidylglycerophosphate -> Phosphate + H+ + Diisoheptadecanoylphosphatidylglycerol  (cytosol_0)
   Genes: BLJAPNOD_00667

130. 3-methylbutanoyl-CoA:[acyl-carrier-protein] transferase, EC 2.3.1.0
   Isovaleryl-CoA + ACP <-> CoA + H+ + isovaleryl-ACP  (cytosol_0)
   Genes: BLJAPNOD_03472 or CDS_3404

131. 3-methylbutanoyl-ACP:malonyl-[acyl-carrier-protein] C-acyltransferase (decarboxylating), EC 2.3.1.0
   Malonyl-acyl-carrierprotein- + isovaleryl-ACP -> CO2 + ACP + 5-methyl-3-oxo-hexanoyl-ACP  (cytosol_0)
   Genes: (BLJAPNOD_02507 or BLJAPNOD_03469) and BLJAPNOD_03381

132. 5-methyl-3-oxo-hexanoyl-ACP:NADP+ oxidoreductase, EC 1.1.1.0
   NADPH + H+ + 5-methyl-3-oxo-hexanoyl-ACP <-> NADP + 5-methyl-3-hydroxy-hexanoyl-ACP  (cytosol_0)
   Genes: BLJAPNOD_05896 or BLJAPNOD_03967 or BLJAPNOD_06903 or BLJAPNOD_00503 or BLJAPNOD_06330 or BLJAPNOD_06380 or BLJAPNOD_04929 or BLJAPNOD_04568 or BLJAPNOD_05672 or BLJAPNOD_01910 or BLJAPNOD_02222 or BLJAPNOD_04833 or BLJAPNOD_05161 or BLJAPNOD_04834 or BLJAPNOD_00259 or BLJAPNOD_03471 or BLJAPNOD_04838 or BLJAPNOD_05021 or BLJAPNOD_05750 or BLJAPNOD_04930 or BLJAPNOD_00685 or BLJAPNOD_02247

133. 5-methyl-3-hydroxy-hexanoyl-ACP hydro-lyase, EC 4.2.1.0
   5-methyl-3-hydroxy-hexanoyl-ACP -> 5-methyl-trans-hex-2-enoyl-ACP + H2O  (cytosol_0)
   Genes: unknown gene

134. 5-methyl-trans-hex-2-enoyl-ACP:NADP+ oxidoreductase (A-specific), EC 1.3.1.0
   NADPH + H+ + 5-methyl-trans-hex-2-enoyl-ACP -> NADP + 5-methyl-hexanoyl-ACP  (cytosol_0)
   Genes: BLJAPNOD_02108

135. 5-methyl-hexanoyl-ACP:malonyl-[acyl-carrier-protein] C-acyltransferase (decarboxylating), EC 2.3.1.0
   Malonyl-acyl-carrierprotein- + 5-methyl-hexanoyl-ACP -> CO2 + ACP + 7-methyl-3-oxo-octanoyl-ACP  (cytosol_0)
   Genes: BLJAPNOD_03381 and (BLJAPNOD_02507 or BLJAPNOD_03469)

136. 7-methyl-3-oxo-octanoyl-ACP:NADP+ oxidoreductase, EC 1.1.1.0
   NADPH + H+ + 7-methyl-3-oxo-octanoyl-ACP <-> NADP + 7-methyl-3-hydroxy-octanoyl-ACP  (cytosol_0)
   Genes: BLJAPNOD_02222 or BLJAPNOD_04833 or BLJAPNOD_04834 or BLJAPNOD_00259 or BLJAPNOD_05161 or BLJAPNOD_03471 or BLJAPNOD_05021 or BLJAPNOD_04838 or BLJAPNOD_04930 or BLJAPNOD_05750 or BLJAPNOD_00685 or BLJAPNOD_02247 or BLJAPNOD_05896 or BLJAPNOD_06903 or BLJAPNOD_03967 or BLJAPNOD_06330 or BLJAPNOD_00503 or BLJAPNOD_06380 or BLJAPNOD_04929 or BLJAPNOD_04568 or BLJAPNOD_01910 or BLJAPNOD_05672

137. 7-methyl-3-hydroxy-octanoyl-ACP hydro-lyase, EC 4.2.1.0
   7-methyl-3-hydroxy-octanoyl-ACP -> 7-methyl-trans-oct-2-enoyl-ACP + H2O  (cytosol_0)
   Genes: unknown gene

138. 7-methyl-trans-oct-2-enoyl-ACP:NAD+ oxidoreductase (A-specific), EC 1.3.1.0
   NADH + H+ + 7-methyl-trans-oct-2-enoyl-ACP -> NAD + 7-methyl-octanoyl-ACP  (cytosol_0)
   Genes: BLJAPNOD_00428 or BLJAPNOD_03801 or BLJAPNOD_04796

139. 7-methyl-octanoyl-ACP:malonyl-[acyl-carrier-protein] C-acyltransferase (decarboxylating), EC 2.3.1.0
   Malonyl-acyl-carrierprotein- + 7-methyl-octanoyl-ACP -> CO2 + ACP + 9-methyl-3-oxo-decanoyl-ACP  (cytosol_0)
   Genes: BLJAPNOD_03381 and (BLJAPNOD_02507 or BLJAPNOD_03469)

140. 9-methyl-3-oxo-decanoyl-ACP:NADP+ oxidoreductase, EC 1.1.1.0
   NADPH + H+ + 9-methyl-3-oxo-decanoyl-ACP <-> NADP + 9-methyl-3-hydroxy-decanoyl-ACP  (cytosol_0)
   Genes: BLJAPNOD_02247 or BLJAPNOD_00685 or BLJAPNOD_04930 or BLJAPNOD_05750 or BLJAPNOD_05021 or BLJAPNOD_04838 or BLJAPNOD_03471 or BLJAPNOD_04834 or BLJAPNOD_00259 or BLJAPNOD_05161 or BLJAPNOD_04833 or BLJAPNOD_02222 or BLJAPNOD_01910 or BLJAPNOD_05672 or BLJAPNOD_04568 or BLJAPNOD_04929 or BLJAPNOD_06380 or BLJAPNOD_06330 or BLJAPNOD_00503 or BLJAPNOD_06903 or BLJAPNOD_03967 or BLJAPNOD_05896

141. 9-methyl-3-hydroxy-decanoyl-ACP hydro-lyase, EC 4.2.1.0
   9-methyl-3-hydroxy-decanoyl-ACP -> H2O + 9-methyl-trans-dec-2-enoyl-ACP  (cytosol_0)
   Genes: unknown gene

142. 9-methyl-trans-dec-2-enoyl-ACP:NAD+ oxidoreductase (A-specific), EC 1.3.1.0
   NADH + H+ + 9-methyl-trans-dec-2-enoyl-ACP -> NAD + 9-methyl-decanoyl-ACP  (cytosol_0)
   Genes: BLJAPNOD_00428 or BLJAPNOD_03801 or BLJAPNOD_04796

143. 9-methyl-decanoyl-ACP:malonyl-[acyl-carrier-protein] C-acyltransferase (decarboxylating), EC 2.3.1.0
   Malonyl-acyl-carrierprotein- + 9-methyl-decanoyl-ACP -> CO2 + ACP + 11-methyl-3-oxo-dodecanoyl-ACP  (cytosol_0)
   Genes: (BLJAPNOD_03469 or BLJAPNOD_02507) and BLJAPNOD_03381

144. 11-methyl-3-oxo-dodecanoyl-ACP:NADP+ oxidoreductase, EC 1.1.1.0
   NADPH + H+ + 11-methyl-3-oxo-dodecanoyl-ACP <-> NADP + 11-methyl-3-hydroxy-dodecanoyl-ACP  (cytosol_0)
   Genes: BLJAPNOD_00685 or BLJAPNOD_04930 or BLJAPNOD_05750 or BLJAPNOD_02247 or BLJAPNOD_04834 or BLJAPNOD_00259 or BLJAPNOD_05161 or BLJAPNOD_04833 or BLJAPNOD_02222 or BLJAPNOD_05021 or BLJAPNOD_04838 or BLJAPNOD_03471 or BLJAPNOD_04929 or BLJAPNOD_06380 or BLJAPNOD_01910 or BLJAPNOD_05672 or BLJAPNOD_04568 or BLJAPNOD_06903 or BLJAPNOD_03967 or BLJAPNOD_05896 or BLJAPNOD_06330 or BLJAPNOD_00503

145. 11-methyl-3-hydroxy-dodecanoyl-ACP hydro-lyase, EC 4.2.1.0
   11-methyl-3-hydroxy-dodecanoyl-ACP -> 11-methyl-trans-dodec-2-enoyl-ACP + H2O  (cytosol_0)
   Genes: unknown gene

146. 11-methyl-trans-dodec-2-enoyl-ACP:NAD+ oxidoreductase (A-specific), EC 1.3.1.0
   NADH + H+ + 11-methyl-trans-dodec-2-enoyl-ACP -> NAD + 11-methyl-dodecanoyl-ACP  (cytosol_0)
   Genes: BLJAPNOD_04796 or BLJAPNOD_03801 or BLJAPNOD_00428

147. 11-methyl-dodecanoyl-ACP:malonyl-[acyl-carrier-protein] C-acyltransferase (decarboxylating), EC 2.3.1.0
   Malonyl-acyl-carrierprotein- + 11-methyl-dodecanoyl-ACP -> CO2 + ACP + 13-methyl-3-oxo-tetra-decanoyl-ACP  (cytosol_0)
   Genes: BLJAPNOD_03381 and (BLJAPNOD_03469 or BLJAPNOD_02507)

148. 13-methyl-3-oxo-tetra-decanoyl-ACP:NADP+ oxidoreductase, EC 1.1.1.0
   NADPH + H+ + 13-methyl-3-oxo-tetra-decanoyl-ACP <-> NADP + 13-methyl-3-hydroxy-tetra-decanoyl-ACP  (cytosol_0)
   Genes: BLJAPNOD_04833 or BLJAPNOD_02222 or BLJAPNOD_00259 or BLJAPNOD_04834 or BLJAPNOD_05161 or BLJAPNOD_03471 or BLJAPNOD_05021 or BLJAPNOD_04838 or BLJAPNOD_04930 or BLJAPNOD_05750 or BLJAPNOD_00685 or BLJAPNOD_02247 or BLJAPNOD_05896 or BLJAPNOD_06903 or BLJAPNOD_03967 or BLJAPNOD_06330 or BLJAPNOD_00503 or BLJAPNOD_06380 or BLJAPNOD_04929 or BLJAPNOD_04568 or BLJAPNOD_01910 or BLJAPNOD_05672

149. 13-methyl-3-hydroxy-tetra-decanoyl-ACP hydro-lyase, EC 4.2.1.0
   13-methyl-3-hydroxy-tetra-decanoyl-ACP -> 13-methyl-trans-tetra-dec-2-enoyl-ACP + H2O  (cytosol_0)
   Genes: unknown gene

150. 13-methyl-trans-tetra-dec-2-enoyl-ACP:NAD+ oxidoreductase (A-specific), EC 1.3.1.0
   NADH + H+ + 13-methyl-trans-tetra-dec-2-enoyl-ACP -> NAD + 13-methyl-tetra-decanoyl-ACP  (cytosol_0)
   Genes: BLJAPNOD_04796 or BLJAPNOD_03801 or BLJAPNOD_00428

151. 13-methyl-tetra-decanoyl-ACP:malonyl-[acyl-carrier-protein] C-acyltransferase (decarboxylating), EC 2.3.1.0
   Malonyl-acyl-carrierprotein- + 13-methyl-tetra-decanoyl-ACP -> CO2 + ACP + 15-methyl-3-oxo-hexa-decanoyl-ACP  (cytosol_0)
   Genes: BLJAPNOD_03381 and (BLJAPNOD_03469 or BLJAPNOD_02507)

152. 15-methyl-3-oxo-hexa-decanoyl-ACP:NADP+ oxidoreductase, EC 1.1.1.0
   NADPH + H+ + 15-methyl-3-oxo-hexa-decanoyl-ACP <-> NADP + 15-methyl-3-hydroxy-hexa-decanoyl-ACP  (cytosol_0)
   Genes: BLJAPNOD_04929 or BLJAPNOD_06380 or BLJAPNOD_05672 or BLJAPNOD_01910 or BLJAPNOD_04568 or BLJAPNOD_06903 or BLJAPNOD_03967 or BLJAPNOD_05896 or BLJAPNOD_00503 or BLJAPNOD_06330 or BLJAPNOD_00685 or BLJAPNOD_05750 or BLJAPNOD_04930 or BLJAPNOD_02247 or BLJAPNOD_05161 or BLJAPNOD_04834 or BLJAPNOD_00259 or BLJAPNOD_04833 or BLJAPNOD_02222 or BLJAPNOD_04838 or BLJAPNOD_05021 or BLJAPNOD_03471

153. 15-methyl-3-hydroxy-hexa-decanoyl-ACP hydro-lyase, EC 4.2.1.0
   15-methyl-3-hydroxy-hexa-decanoyl-ACP -> 15-methyl-trans-hexa-dec-2-enoyl-ACP + H2O  (cytosol_0)
   Genes: unknown gene

154. 15-methyl-trans-hexa-dec-2-enoyl-ACP:NADP+ oxidoreductase (A-specific), EC 1.3.1.0
   NADPH + H+ + 15-methyl-trans-hexa-dec-2-enoyl-ACP -> NADP + 15-methyl-hexa-decanoyl-ACP  (cytosol_0)
   Genes: BLJAPNOD_02108

155. 15-methyl-trans-hexa-dec-2-enoyl-ACP:NAD+ oxidoreductase (A-specific), EC 1.3.1.0
   NADH + H+ + 15-methyl-trans-hexa-dec-2-enoyl-ACP -> NAD + 15-methyl-hexa-decanoyl-ACP  (cytosol_0)
   Genes: BLJAPNOD_00428 or BLJAPNOD_03801 or BLJAPNOD_04796

156. 13-methyl-trans-tetra-dec-2-enoyl-ACP:NADP+ oxidoreductase (A-specific), EC 1.3.1.0
   NADPH + H+ + 13-methyl-trans-tetra-dec-2-enoyl-ACP -> NADP + 13-methyl-tetra-decanoyl-ACP  (cytosol_0)
   Genes: BLJAPNOD_02108

157. 11-methyl-trans-dodec-2-enoyl-ACP:NADP+ oxidoreductase (A-specific), EC 1.3.1.0
   NADPH + H+ + 11-methyl-trans-dodec-2-enoyl-ACP -> NADP + 11-methyl-dodecanoyl-ACP  (cytosol_0)
   Genes: BLJAPNOD_02108

158. 9-methyl-trans-dec-2-enoyl-ACP:NADP+ oxidoreductase (A-specific), EC 1.3.1.0
   NADPH + H+ + 9-methyl-trans-dec-2-enoyl-ACP -> NADP + 9-methyl-decanoyl-ACP  (cytosol_0)
   Genes: BLJAPNOD_02108

159. 7-methyl-trans-oct-2-enoyl-ACP:NADP+ oxidoreductase (A-specific), EC 1.3.1.0
   NADPH + H+ + 7-methyl-trans-oct-2-enoyl-ACP -> NADP + 7-methyl-octanoyl-ACP  (cytosol_0)
   Genes: BLJAPNOD_02108

160. 5-methyl-trans-hex-2-enoyl-ACP:NAD+ oxidoreductase (A-specific), EC 1.3.1.0
   NADH + H+ + 5-methyl-trans-hex-2-enoyl-ACP -> NAD + 5-methyl-hexanoyl-ACP  (cytosol_0)
   Genes: BLJAPNOD_03801 or BLJAPNOD_00428 or BLJAPNOD_04796

161. 4-methyl-3-oxo-pentanoyl-ACP:NADP+ oxidoreductase, EC 1.1.1.0
   NADPH + H+ + 4-methyl-3-oxo-pentanoyl-ACP <-> NADP + 4-methyl-3-hydroxy-pentanoyl-ACP  (cytosol_0)
   Genes: BLJAPNOD_04834 or BLJAPNOD_00259 or BLJAPNOD_05161 or BLJAPNOD_04833 or BLJAPNOD_02222 or BLJAPNOD_05021 or BLJAPNOD_04838 or BLJAPNOD_03471 or BLJAPNOD_00685 or BLJAPNOD_04930 or BLJAPNOD_05750 or BLJAPNOD_02247 or BLJAPNOD_03967 or BLJAPNOD_06903 or BLJAPNOD_05896 or BLJAPNOD_06330 or BLJAPNOD_00503 or BLJAPNOD_04929 or BLJAPNOD_06380 or BLJAPNOD_01910 or BLJAPNOD_05672 or BLJAPNOD_04568

162. 4-methyl-3-oxo-hexanoyl-ACP:NADP+ oxidoreductase, EC 1.1.1.0
   NADPH + H+ + 4-methyl-3-oxo-hexanoyl-ACP <-> NADP + 4-methyl-3-hydroxy-hexanoyl-ACP  (cytosol_0)
   Genes: BLJAPNOD_04568 or BLJAPNOD_05672 or BLJAPNOD_01910 or BLJAPNOD_06380 or BLJAPNOD_04929 or BLJAPNOD_00503 or BLJAPNOD_06330 or BLJAPNOD_05896 or BLJAPNOD_03967 or BLJAPNOD_06903 or BLJAPNOD_02247 or BLJAPNOD_05750 or BLJAPNOD_04930 or BLJAPNOD_00685 or BLJAPNOD_03471 or BLJAPNOD_04838 or BLJAPNOD_05021 or BLJAPNOD_02222 or BLJAPNOD_04833 or BLJAPNOD_05161 or BLJAPNOD_00259 or BLJAPNOD_04834

163. 4-methyl-3-hydroxy-hexanoyl-ACP hydro-lyase, EC 4.2.1.0
   4-methyl-3-hydroxy-hexanoyl-ACP -> 4-methyl-trans-hex-2-enoyl-ACP + H2O  (cytosol_0)
   Genes: unknown gene

164. 4-methyl-trans-hex-2-enoyl-ACP:NADP+ oxidoreductase (A-specific), EC 1.3.1.0
   NADPH + H+ + 4-methyl-trans-hex-2-enoyl-ACP -> NADP + 4-methyl-hexanoyl-ACP  (cytosol_0)
   Genes: BLJAPNOD_02108

165. 4-methyl-hexanoyl-ACP:malonyl-[acyl-carrier-protein] C-acyltransferase (decarboxylating), EC 2.3.1.0
   Malonyl-acyl-carrierprotein- + 4-methyl-hexanoyl-ACP -> CO2 + ACP + 6-methyl-3-oxo-octanoyl-ACP  (cytosol_0)
   Genes: (BLJAPNOD_02507 or BLJAPNOD_03469) and BLJAPNOD_03381

166. 6-methyl-3-oxo-octanoyl-ACP:NADP+ oxidoreductase, EC 1.1.1.0
   NADPH + H+ + 6-methyl-3-oxo-octanoyl-ACP <-> NADP + 6-methyl-3-hydroxy-octanoyl-ACP  (cytosol_0)
   Genes: BLJAPNOD_04838 or BLJAPNOD_05021 or BLJAPNOD_03471 or BLJAPNOD_05161 or BLJAPNOD_04834 or BLJAPNOD_00259 or BLJAPNOD_04833 or BLJAPNOD_02222 or BLJAPNOD_02247 or BLJAPNOD_00685 or BLJAPNOD_05750 or BLJAPNOD_04930 or BLJAPNOD_00503 or BLJAPNOD_06330 or BLJAPNOD_06903 or BLJAPNOD_03967 or BLJAPNOD_05896 or BLJAPNOD_05672 or BLJAPNOD_01910 or BLJAPNOD_04568 or BLJAPNOD_04929 or BLJAPNOD_06380

167. 6-methyl-3-hydroxy-octanoyl-ACP hydro-lyase, EC 4.2.1.0
   6-methyl-3-hydroxy-octanoyl-ACP -> 6-methyl-trans-oct-2-enoyl-ACP + H2O  (cytosol_0)
   Genes: unknown gene

168. 6-methyl-trans-oct-2-enoyl-ACP:NAD+ oxidoreductase (A-specific), EC 1.3.1.0
   NADH + H+ + 6-methyl-trans-oct-2-enoyl-ACP -> NAD + 6-methyl-octanoyl-ACP  (cytosol_0)
   Genes: BLJAPNOD_04796 or BLJAPNOD_00428 or BLJAPNOD_03801

169. 6-methyl-octanoyl-ACP:malonyl-[acyl-carrier-protein] C-acyltransferase (decarboxylating), EC 2.3.1.0
   Malonyl-acyl-carrierprotein- + 6-methyl-octanoyl-ACP -> CO2 + ACP + 8-methyl-3-oxo-decanoyl-ACP  (cytosol_0)
   Genes: BLJAPNOD_03381 and (BLJAPNOD_02507 or BLJAPNOD_03469)

170. 8-methyl-3-oxo-decanoyl-ACP:NADP+ oxidoreductase, EC 1.1.1.0
   NADPH + H+ + 8-methyl-3-oxo-decanoyl-ACP <-> NADP + 8-methyl-3-hydroxy-decanoyl-ACP  (cytosol_0)
   Genes: BLJAPNOD_05896 or BLJAPNOD_03967 or BLJAPNOD_06903 or BLJAPNOD_06330 or BLJAPNOD_00503 or BLJAPNOD_06380 or BLJAPNOD_04929 or BLJAPNOD_04568 or BLJAPNOD_01910 or BLJAPNOD_05672 or BLJAPNOD_04833 or BLJAPNOD_02222 or BLJAPNOD_00259 or BLJAPNOD_04834 or BLJAPNOD_05161 or BLJAPNOD_03471 or BLJAPNOD_05021 or BLJAPNOD_04838 or BLJAPNOD_04930 or BLJAPNOD_05750 or BLJAPNOD_00685 or BLJAPNOD_02247

171. 8-methyl-3-hydroxy-decanoyl-ACP hydro-lyase, EC 4.2.1.0
   8-methyl-3-hydroxy-decanoyl-ACP -> 8-methyl-trans-dec-2-enoyl-ACP + H2O  (cytosol_0)
   Genes: unknown gene

172. 8-methyl-trans-dec-2-enoyl-ACP:NAD+ oxidoreductase (A-specific), EC 1.3.1.0
   NADH + H+ + 8-methyl-trans-dec-2-enoyl-ACP -> NAD + 8-methyl-decanoyl-ACP  (cytosol_0)
   Genes: BLJAPNOD_04796 or BLJAPNOD_00428 or BLJAPNOD_03801

173. 8-methyl-decanoyl-ACP:malonyl-[acyl-carrier-protein] C-acyltransferase (decarboxylating), EC 2.3.1.0
   Malonyl-acyl-carrierprotein- + 8-methyl-decanoyl-ACP -> CO2 + ACP + 10-methyl-3-oxo-dodecanoyl-ACP  (cytosol_0)
   Genes: BLJAPNOD_03381 and (BLJAPNOD_02507 or BLJAPNOD_03469)

174. 10-methyl-3-oxo-dodecanoyl-ACP:NADP+ oxidoreductase, EC 1.1.1.0
   NADPH + H+ + 10-methyl-3-oxo-dodecanoyl-ACP <-> NADP + 10-methyl-3-hydroxy-dodecanoyl-ACP  (cytosol_0)
   Genes: BLJAPNOD_04929 or BLJAPNOD_06380 or BLJAPNOD_05672 or BLJAPNOD_01910 or BLJAPNOD_04568 or BLJAPNOD_03967 or BLJAPNOD_06903 or BLJAPNOD_05896 or BLJAPNOD_00503 or BLJAPNOD_06330 or BLJAPNOD_00685 or BLJAPNOD_05750 or BLJAPNOD_04930 or BLJAPNOD_02247 or BLJAPNOD_05161 or BLJAPNOD_00259 or BLJAPNOD_04834 or BLJAPNOD_04833 or BLJAPNOD_02222 or BLJAPNOD_04838 or BLJAPNOD_05021 or BLJAPNOD_03471

175. 10-methyl-3-hydroxy-dodecanoyl-ACP hydro-lyase, EC 4.2.1.0
   10-methyl-3-hydroxy-dodecanoyl-ACP -> H2O + 10-methyl-trans-dodec-2-enoyl-ACP  (cytosol_0)
   Genes: unknown gene

176. 10-methyl-trans-dodec-2-enoyl-ACP:NADP+ oxidoreductase (A-specific), EC 1.3.1.0
   NADPH + H+ + 10-methyl-trans-dodec-2-enoyl-ACP -> NADP + 10-methyl-dodecanoyl-ACP  (cytosol_0)
   Genes: BLJAPNOD_02108

177. 10-methyl-dodecanoyl-ACP:malonyl-[acyl-carrier-protein] C-acyltransferase (decarboxylating), EC 2.3.1.0
   Malonyl-acyl-carrierprotein- + 10-methyl-dodecanoyl-ACP -> CO2 + ACP + 12-methyl-3-oxo-tetra-decanoyl-ACP  (cytosol_0)
   Genes: BLJAPNOD_03381 and (BLJAPNOD_03469 or BLJAPNOD_02507)

178. 12-methyl-3-oxo-tetra-decanoyl-ACP:NADP+ oxidoreductase, EC 1.1.1.0
   NADPH + H+ + 12-methyl-3-oxo-tetra-decanoyl-ACP <-> NADP + 12-methyl-3-hydroxy-tetra-decanoyl-ACP  (cytosol_0)
   Genes: BLJAPNOD_06330 or BLJAPNOD_00503 or BLJAPNOD_03967 or BLJAPNOD_06903 or BLJAPNOD_05896 or BLJAPNOD_01910 or BLJAPNOD_05672 or BLJAPNOD_04568 or BLJAPNOD_04929 or BLJAPNOD_06380 or BLJAPNOD_05021 or BLJAPNOD_04838 or BLJAPNOD_03471 or BLJAPNOD_04834 or BLJAPNOD_00259 or BLJAPNOD_05161 or BLJAPNOD_02222 or BLJAPNOD_04833 or BLJAPNOD_02247 or BLJAPNOD_00685 or BLJAPNOD_04930 or BLJAPNOD_05750

179. 12-methyl-3-hydroxy-tetra-decanoyl-ACP hydro-lyase, EC 4.2.1.0
   12-methyl-3-hydroxy-tetra-decanoyl-ACP -> 12-methyl-trans-tetra-dec-2-enoyl-ACP + H2O  (cytosol_0)
   Genes: unknown gene

180. 12-methyl-trans-tetra-dec-2-enoyl-ACP:NAD+ oxidoreductase (A-specific), EC 1.3.1.0
   NADH + H+ + 12-methyl-trans-tetra-dec-2-enoyl-ACP -> NAD + 12-methyl-tetra-decanoyl-ACP  (cytosol_0)
   Genes: BLJAPNOD_04796 or BLJAPNOD_00428 or BLJAPNOD_03801

181. 12-methyl-tetra-decanoyl-ACP:malonyl-[acyl-carrier-protein] C-acyltransferase (decarboxylating), EC 2.3.1.0
   Malonyl-acyl-carrierprotein- + 12-methyl-tetra-decanoyl-ACP -> CO2 + ACP + 14-methyl-3-oxo-hexa-decanoyl-ACP  (cytosol_0)
   Genes: BLJAPNOD_03381 and (BLJAPNOD_02507 or BLJAPNOD_03469)

182. 14-methyl-3-oxo-hexa-decanoyl-ACP:NADP+ oxidoreductase, EC 1.1.1.0
   NADPH + H+ + 14-methyl-3-oxo-hexa-decanoyl-ACP <-> NADP + 14-methyl-3-hydroxy-hexa-decanoyl-ACP  (cytosol_0)
   Genes: BLJAPNOD_06903 or BLJAPNOD_03967 or BLJAPNOD_05896 or BLJAPNOD_06330 or BLJAPNOD_00503 or BLJAPNOD_04929 or BLJAPNOD_06380 or BLJAPNOD_01910 or BLJAPNOD_05672 or BLJAPNOD_04568 or BLJAPNOD_00259 or BLJAPNOD_04834 or BLJAPNOD_05161 or BLJAPNOD_02222 or BLJAPNOD_04833 or BLJAPNOD_05021 or BLJAPNOD_04838 or BLJAPNOD_03471 or BLJAPNOD_00685 or BLJAPNOD_04930 or BLJAPNOD_05750 or BLJAPNOD_02247

183. 14-methyl-3-hydroxy-hexa-decanoyl-ACP hydro-lyase, EC 4.2.1.0
   14-methyl-3-hydroxy-hexa-decanoyl-ACP -> 14-methyl-trans-hexa-dec-2-enoyl-ACP + H2O  (cytosol_0)
   Genes: unknown gene

184. 14-methyl-trans-hexa-dec-2-enoyl-ACP:NADP+ oxidoreductase (A-specific), EC 1.3.1.0
   NADPH + H+ + 14-methyl-trans-hexa-dec-2-enoyl-ACP -> NADP + 14-methyl-hexa-decanoyl-ACP  (cytosol_0)
   Genes: BLJAPNOD_02108

185. 14-methyl-trans-hexa-dec-2-enoyl-ACP:NAD+ oxidoreductase (A-specific), EC 1.3.1.0
   NADH + H+ + 14-methyl-trans-hexa-dec-2-enoyl-ACP -> NAD + 14-methyl-hexa-decanoyl-ACP  (cytosol_0)
   Genes: BLJAPNOD_03801 or BLJAPNOD_00428 or BLJAPNOD_04796

186. 12-methyl-trans-tetra-dec-2-enoyl-ACP:NADP+ oxidoreductase (A-specific), EC 1.3.1.0
   NADPH + H+ + 12-methyl-trans-tetra-dec-2-enoyl-ACP -> NADP + 12-methyl-tetra-decanoyl-ACP  (cytosol_0)
   Genes: BLJAPNOD_02108

187. 10-methyl-trans-dodec-2-enoyl-ACP:NAD+ oxidoreductase (A-specific), EC 1.3.1.0
   NADH + H+ + 10-methyl-trans-dodec-2-enoyl-ACP -> NAD + 10-methyl-dodecanoyl-ACP  (cytosol_0)
   Genes: BLJAPNOD_03801 or BLJAPNOD_00428 or BLJAPNOD_04796

188. 8-methyl-trans-dec-2-enoyl-ACP:NADP+ oxidoreductase (A-specific), EC 1.3.1.0
   NADPH + H+ + 8-methyl-trans-dec-2-enoyl-ACP -> NADP + 8-methyl-decanoyl-ACP  (cytosol_0)
   Genes: BLJAPNOD_02108

189. 6-methyl-trans-oct-2-enoyl-ACP:NADP+ oxidoreductase (A-specific), EC 1.3.1.0
   NADPH + H+ + 6-methyl-trans-oct-2-enoyl-ACP -> NADP + 6-methyl-octanoyl-ACP  (cytosol_0)
   Genes: BLJAPNOD_02108

190. 4-methyl-trans-hex-2-enoyl-ACP:NAD+ oxidoreductase (A-specific), EC 1.3.1.0
   NADH + H+ + 4-methyl-trans-hex-2-enoyl-ACP -> NAD + 4-methyl-hexanoyl-ACP  (cytosol_0)
   Genes: BLJAPNOD_04796 or BLJAPNOD_03801 or BLJAPNOD_00428

191. CDP-diacylglycerol synthetase (n-C14:0), EC 2.7.7.41
   CTP + 1,2-ditetradecanoyl-sn-glycerol 3-phosphate <-> PPi + H+ + CDP-1,2-ditetradecanoylglycerol  (cytosol_0)
   Genes: BLJAPNOD_03122 or BLJAPNOD_03054 or CDS_2998 or CDS_3066

192. Phosphatidylserine syntase (n-C14:0), EC 2.7.8.8
   L-Serine + CDP-1,2-ditetradecanoylglycerol -> CMP + 2 H+ + phosphatidylserine ditetradecanoyl  (cytosol_0)
   Genes: BLJAPNOD_03491

193. Phosphatidylserine decarboxylase (n-C14:0), EC 4.1.1.65
   2 H+ + phosphatidylserine ditetradecanoyl <-> CO2 + phosphatidylethanolamine ditetradecanoyl  (cytosol_0)
   Genes: BLJAPNOD_03492

194. Phosphatidylglycerol synthase (n-C14:0), EC 2.7.8.5
   Glycerol-3-phosphate + CDP-1,2-ditetradecanoylglycerol <-> CMP + Phosphatidylglycerophosphate ditetradecanoyl  (cytosol_0)
   Genes: BLJAPNOD_03441 or BLJAPNOD_03124 or CDS_3373

195. phosphatidylglycerol phosphate phosphatase (n-C14:0), EC 3.1.3.27
   H2O + Phosphatidylglycerophosphate ditetradecanoyl -> Phosphate + H+ + Phosphatidylglycerol ditetradecanoyl  (cytosol_0)
   Genes: BLJAPNOD_00667

196. diacylglycerol kinase (n-C14:0), EC 2.7.1.107
   ATP + 1,2-Diacyl-sn-glycerol ditetradecanoyl <-> ADP + 1,2-ditetradecanoyl-sn-glycerol 3-phosphate  (cytosol_0)
   Genes: CDS_3512 or CDS_2558

197. myristoyl-1-acylglycerol-3-phosphate O-acyltransferase, EC 2.3.1.51
   H+ + Myristoyl-CoA + 1-tetradecanoyl-sn-glycerol 3-phosphate -> CoA + 1,2-ditetradecanoyl-sn-glycerol 3-phosphate  (cytosol_0)
   Genes: CDS_202 or BLJAPNOD_01398 or BLJAPNOD_03121 or BLJAPNOD_00208

198. Lysophospholipase L1 (2-acylglycerophosphotidate, n-C14:0) (periplasm), EC 3.1.1.5
   H2O + 1-tetradecanoyl-sn-glycerol 3-phosphate <-> H+ + Glycerol-3-phosphate + Myristic acid  (cytosol_0)
   Genes: BLJAPNOD_02059 or (BLJAPNOD_01196 or CDS_1170)

199. Lysophospholipase L2 (2-acylglycerophosphotidate, n-C12:0), EC 3.1.1.5
   H2O + 2-dodecanoyl-sn-glycerol 3-phosphate <-> 2 H+ + Glycerol-3-phosphate + ddca  (cytosol_0)
   Genes: BLJAPNOD_02059 or (CDS_1170 or BLJAPNOD_01196)

200. Lysophospholipase L1 (2-acylglycerophosphotidate, n-C12:0) (periplasm), EC 3.1.1.5
   H2O + 1-dodecanoyl-sn-glycerol 3-phosphate <-> H+ + Glycerol-3-phosphate + ddca  (cytosol_0)
   Genes: BLJAPNOD_02059 or (CDS_1170 or BLJAPNOD_01196)

201. Lysophospholipase L2 (2-acylglycerophosphotidate, n-C18:1), EC 3.1.1.5
   H2O + 2-octadec-11-enoyl-sn-glycerol 3-phosphate <-> 2 H+ + Glycerol-3-phosphate + octadecenoate  (cytosol_0)
   Genes: BLJAPNOD_02059 or (CDS_1170 or BLJAPNOD_01196)

202. Lysophospholipase L1 (2-acylglycerophosphotidate, n-C18:1) (periplasm), EC 3.1.1.5
   H2O + 1-octadec-11-enoyl-sn-glycerol 3-phosphate <-> 2 H+ + Glycerol-3-phosphate + octadecenoate  (cytosol_0)
   Genes: BLJAPNOD_02059 or (BLJAPNOD_01196 or CDS_1170)

203. Lysophospholipase L1 (2-acylglycerophosphotidate, n-C16:0) (periplasm), EC 3.1.1.5
   H2O + 1-hexadecanoyl-sn-glycerol 3-phosphate <-> 2 H+ + Glycerol-3-phosphate + Palmitate  (cytosol_0)
   Genes: BLJAPNOD_02059 or (CDS_1170 or BLJAPNOD_01196)

204. glycerol-3-phosphate acyltransferase (C18:0), EC 2.3.1.15
   H+ + Glycerol-3-phosphate + Octadecanoyl-ACP -> ACP + 1-octadecanoyl-sn-glycerol 3-phosphate  (cytosol_0)
   Genes: CDS_3228 or (BLJAPNOD_03382 and BLJAPNOD_03289)

205. Lysophospholipase L1 (2-acylglycerophosphotidate, n-C18:0) (periplasm), EC 3.1.1.5
   H2O + 1-octadecanoyl-sn-glycerol 3-phosphate <-> H+ + Glycerol-3-phosphate + ocdca  (cytosol_0)
   Genes: BLJAPNOD_02059 or (BLJAPNOD_01196 or CDS_1170)

206. Phosphatidylglycerol synthase (n-C16:0), EC 2.7.8.5
   Glycerol-3-phosphate + CDP-1,2-dihexadecanoylglycerol <-> CMP + Phosphatidylglycerophosphate dihexadecanoyl  (cytosol_0)
   Genes: CDS_3373 or BLJAPNOD_03441 or BLJAPNOD_03124

207. phosphatidylglycerol phosphate phosphatase (n-C16:0), EC 3.1.3.27
   H2O + Phosphatidylglycerophosphate dihexadecanoyl -> Phosphate + H+ + Phosphatidylglycerol dihexadecanoyl  (cytosol_0)
   Genes: BLJAPNOD_00667

208. Phosphatidylglycerol synthase (n-C18:1), EC 2.7.8.5
   Glycerol-3-phosphate + CDP-1,2-dioctadec-11-enoylglycerol <-> CMP + Phosphatidylglycerophosphate dioctadec-11-enoyl  (cytosol_0)
   Genes: BLJAPNOD_03124 or BLJAPNOD_03441 or CDS_3373

209. phosphatidylglycerol phosphate phosphatase (n-C18:1), EC 3.1.3.27
   H2O + Phosphatidylglycerophosphate dioctadec-11-enoyl -> Phosphate + H+ + Phosphatidylglycerol dioctadec-11-enoyl  (cytosol_0)
   Genes: BLJAPNOD_00667

210. Lysophospholipase L2 (2-acylglycerophosphotidate, n-C18:0), EC 3.1.1.5
   H2O + 2-octadecanoyl-sn-glycerol 3-phosphate <-> 2 H+ + Glycerol-3-phosphate + ocdca  (cytosol_0)
   Genes: BLJAPNOD_02059 or (BLJAPNOD_01196 or CDS_1170)

211. sn-glycerol 3-phosphate:ubiquinone oxidoreductase, EC 1.1.5.3
   Glycerol-3-phosphate + Q <-> Glycerone-phosphate + QH2  (cytosol_0)
   Genes: BLJAPNOD_06138 or BLJAPNOD_05922

212. sn-glycerol 3-phosphate:quinone oxidoreductase, EC 1.1.5.3
   Glycerol-3-phosphate + Chinone <-> Glycerone-phosphate + Quinol  (cytosol_0)
   Genes: BLJAPNOD_06138 or BLJAPNOD_05922

213. Glycerone phosphate phosphohydrolase (alkaline optimum), EC 3.1.3.1, 3.1.3.2
   H2O + Glycerone-phosphate -> Phosphate + Glycerone  (cytosol_0)
   Genes: BLJAPNOD_03338 or BLJAPNOD_00662 or BLJAPNOD_06939 or BLJAPNOD_06830 or BLJAPNOD_06935

214. alpha,beta-Dihydroxyethyl-TPP:formaldehyde glycolaldehydetransferase, EC 2.2.1.3
   Formaldehyde + 2-(1,2-Dihydroxyethyl)-TPP <-> TPP + Glycerone  (cytosol_0)
   Genes: CDS_5000 or CDS_4 or CDS_3749

215. D xylulose 5 phosphate thiamin diphosphate glycolaldehydetransferase, EC 2.2.1.1, 2.2.1.3
   TPP + D-Xylulose5-phosphate <-> Glyceraldehyde3-phosphate + 2-(1,2-Dihydroxyethyl)-TPP  (cytosol_0)
   Genes: CDS_5000 or CDS_4 or CDS_3749

216. 2-Acetolactate pyruvate-lyase (carboxylating), EC 2.2.1.6
   TPP + ALCTT <-> Pyruvate + 2-Hydroxyethyl-ThPP  (cytosol_0)
   Genes: BLJAPNOD_02168 and (CDS_2131 or BLJAPNOD_02169)

217. 2-Dehydro-3-deoxy-D-fuconate glycolaldehyde, EC 4.1.2.18
   2-Dehydro-3-deoxy-D-fuconate <-> Pyruvate + D-Lactaldehyde  (cytosol_0)
   Genes: CDS_3809

218. D-Amino acid dehydrogenase, EC 1.4.99.1
   H2O + FAD + H+ + D-Alanine <-> NH3 + Pyruvate + FADH2  (cytosol_0)
   Genes: BLJAPNOD_01511 or BLJAPNOD_03968 or BLJAPNOD_06777

219. (S)-2-Aceto-2-hydroxybutanoate pyruvate-lyase (carboxylating), EC 2.2.1.6
   2-Oxobutyrate + 2-Hydroxyethyl-ThPP <-> TPP + 2-Aceto-2-hydroxybutanoate  (cytosol_0)
   Genes: BLJAPNOD_02168 and (BLJAPNOD_02169 or CDS_2131)

220. Lysophospholipase L2 (2-acylglycerophosphotidate, n-C16:1), EC 3.1.1.5
   H2O + 2-hexadec-9-enoyl-sn-glycerol 3-phosphate <-> 2 H+ + Glycerol-3-phosphate + hexadecenoate  (cytosol_0)
   Genes: BLJAPNOD_02059 or (CDS_1170 or BLJAPNOD_01196)

221. glycerol-3-phosphate acyltransferase (C12:0), EC 2.3.1.15
   Glycerol-3-phosphate + Dodecanoyl-ACP -> ACP + 1-dodecanoyl-sn-glycerol 3-phosphate  (cytosol_0)
   Genes: CDS_3228 or (BLJAPNOD_03289 and BLJAPNOD_03382)

222. 1-tetradecanoyl-sn-glycerol 3-phosphate O-acyltransferase (n-C12:0), EC 2.3.1.51
   H+ + Dodecanoyl-ACP + 1-dodecanoyl-sn-glycerol 3-phosphate -> ACP + 1,2-didodecanoyl-sn-glycerol 3-phosphate  (cytosol_0)
   Genes: BLJAPNOD_00208 or BLJAPNOD_03121 or BLJAPNOD_01398 or CDS_202

223. CDP-diacylglycerol synthetase (n-C12:0), EC 2.7.7.41
   CTP + 1,2-didodecanoyl-sn-glycerol 3-phosphate <-> PPi + H+ + CDP-1,2-didodecanoylglycerol  (cytosol_0)
   Genes: CDS_3066 or BLJAPNOD_03054 or CDS_2998 or BLJAPNOD_03122

224. Phosphatidylserine syntase (n-C12:0), EC 2.7.8.8
   L-Serine + CDP-1,2-didodecanoylglycerol -> CMP + 2 H+ + phosphatidylserine didodecanoyl  (cytosol_0)
   Genes: BLJAPNOD_03491

225. Phosphatidylserine decarboxylase (n-C12:0), EC 4.1.1.65
   2 H+ + phosphatidylserine didodecanoyl <-> CO2 + phosphatidylethanolamine didodecanoyl  (cytosol_0)
   Genes: BLJAPNOD_03492

226. Phosphatidylglycerol synthase (n-C12:0), EC 2.7.8.5
   Glycerol-3-phosphate + CDP-1,2-didodecanoylglycerol <-> CMP + Phosphatidylglycerophosphate didodecanoyl  (cytosol_0)
   Genes: CDS_3373 or BLJAPNOD_03441 or BLJAPNOD_03124

227. phosphatidylglycerol phosphate phosphatase (n-C14:0), EC 3.1.3.27
   H2O + Phosphatidylglycerophosphate didodecanoyl -> Phosphate + H+ + Phosphatidylglycerol didodecanoyl  (cytosol_0)
   Genes: BLJAPNOD_00667

228. diacylglycerol kinase (n-C12:0), EC 2.7.1.107
   ATP + 1,2-Diacyl-sn-glycerol didodecanoyl <-> ADP + 1,2-didodecanoyl-sn-glycerol 3-phosphate  (cytosol_0)
   Genes: CDS_3512 or CDS_2558

229. glycerol-3-phosphate dehydrogenase (menaquinone-8), EC 1.1.99.5
   Glycerol-3-phosphate + Menaquinone 8 -> Glycerone-phosphate + Menaquinol 8  (cytosol_0)
   Genes: CDS_5837 or BLJAPNOD_06349 or BLJAPNOD_00944 or CDS_6263 or CDS_1993 or CDS_926

230. fumarate reductase, EC 1.3.99.1
   Fumarate + Menaquinol 8 <-> Succinate + Menaquinone 8  (cytosol_0)
   Genes: (CDS_869 or BLJAPNOD_00887) or unknown genes and BLJAPNOD_00885 and unknown genes and BLJAPNOD_00886) or (BLJAPNOD_00888 and (CDS_869 or BLJAPNOD_00887))

231. fumarate reductase, EC 1.3.99.1
   Fumarate + 2-Demethylmenaquinol 8 <-> Succinate + 2-Demethylmenaquinone 8  (cytosol_0)
   Genes: (BLJAPNOD_00887 or CDS_869) or (unknown gene and BLJAPNOD_00885 and unknown gene and BLJAPNOD_00886 and unknown genes or (BLJAPNOD_00888 and (BLJAPNOD_00887 or CDS_869))

232. quinone reductase, EC 1.6.5.2, 1.6.5.3
   NADH + H+ + 2-Demethylmenaquinone 8 -> NAD + 2-Demethylmenaquinol 8  (cytosol_0)
   Genes: BLJAPNOD_02211 or CDS_1486

233. quinone reductase, EC 1.6.5.2, 1.6.99.6
   NADPH + H+ + 2-Demethylmenaquinone 8 -> NADP + 2-Demethylmenaquinol 8  (cytosol_0)
   Genes: unknown genes and CDS_3267 and unknown genes

234. S-adenosylmethione:2-demethylmenaquinone methyltransferase
   S-Adenosyl-L-methionine + 2-Demethylmenaquinone 8 -> S-Adenosyl-homocysteine + H+ + Menaquinone 8  (cytosol_0)
   Genes: BLJAPNOD_01444 or BLJAPNOD_06815

235. S Adenosyl L methionine 2 3 carboxy 3 aminopropyl L histidine methyltransferase, EC 2.1.1.98
   S-Adenosyl-L-methionine + 2-(3-Carboxy-3-aminopropyl)-L-histidine <-> S-Adenosyl-homocysteine + H+ + 2-[3-Carboxy-3-(methylammonio)propyl]-L-histidine  (cytosol_0)
   Genes: BLJAPNOD_01539 or CDS_1509 or CDS_2726

236. S Adenosyl L methionine myelin basic protein arginine Nw methyltransferase, EC 2.1.1.126
   S-Adenosyl-L-methionine + [Myelin basic protein]-arginine <-> S-Adenosyl-homocysteine + H+ + [Myelin basic protein]-N(omega)-methylarginine  (cytosol_0)
   Genes: CDS_2434 or CDS_2423 or CDS_971

237. S-Adenosyl-L-methionine:calmodulin-L-lysine N6-methyltransferase, EC 2.1.1.60
   S-Adenosyl-L-methionine + Calmodulin L-lysine <-> S-Adenosyl-homocysteine + H+ + Calmodulin N6-methyl-L-lysine  (cytosol_0)
   Genes: BLJAPNOD_01440

238. S Adenosyl L methionine unsaturated phospholipid methyltransferase methenylating, EC 2.1.1.16
   S-Adenosyl-L-methionine + Phospholipid olefinic fatty acid <-> S-Adenosyl-homocysteine + H+ + Phospholipid methylene fatty acid  (cytosol_0)
   Genes: CDS_88 or BLJAPNOD_04990 or CDS_348 or CDS_1530